A KEGG organism pathway
Organism: Staphylococcus epidermidis PM221 (Prokaryotes > Bacteria > Bacilli > Staphylococcus)
Projected from a reference pathway through KEGG orthologs, so not all of it need apply to this organism.

Reaction sequence 1
(1) L-Ornithine <=> D-Ornithine (R00672, EC 5.1.1.12). Catalysed by ornithine racemase: SEB_01778.
(2) D-Ornithine + Citrate => N5-Citryl-D-ornithine. D-Ornithine + Citrate + ATP <=> N5-Citryl-D-ornithine + AMP + Diphosphate (R12353, EC 6.3.2.58). Catalysed by D-ornithine---citrate ligase: SEB_01781.
(3) N5-Citryl-D-ornithine + Citrate => Staphyloferrin A. N5-Citryl-D-ornithine + Citrate + ATP <=> Staphyloferrin A + AMP + Diphosphate (R12354, EC 6.3.2.57). Catalysed by staphyloferrin A synthase: SEB_01779.

This pathway is Biosynthesis of various siderophores - Staphylococcus epidermidis PM221.
KEGG pathway sepp00975
Class: Metabolism > Biosynthesis of other secondary metabolites

Modules complete in this genome
* Staphyloferrin A biosynthesis, L-ornithine => staphyloferrin A (M00876)
